One subsystem of Path2Models BMID000000141019, a genome-scale metabolic model of Segniliparus rotundus (strain ATCC BAA-972 / CDC 1076 / CIP 108378 / DSM 44985 / JCM 13578): 10 reactions and 13 genes.
The model assigns no subsystems; reactions are grouped by the KEGG pathway of their KEGG reaction, so a group may be only a fragment of its pathway. Arrows are two-way because the pipeline did not curate directions.

- CoA + OPC6-3-ketoacyl-CoA ⇌ acetyl-CoA(4-) + OPC4-CoA in the intracellular. R07895 (EC 2.3.1.16), encoded by MetaCyc_GHEU_2201_MONOMER or MetaCyc_GHEU_2580_MONOMER.
- CoA + OPC8-3-ketoacyl-CoA ⇌ acetyl-CoA(4-) + OPC6-CoA in the intracellular. R07891 (EC 2.3.1.16), encoded by MetaCyc_GHEU_2201_MONOMER or MetaCyc_GHEU_2580_MONOMER.
- CoA + OPC4-3-ketoacyl-CoA ⇌ acetyl-CoA(4-) + jasmonoyl-CoA in the intracellular. R07899 (EC 2.3.1.16), encoded by MetaCyc_GHEU_2201_MONOMER or MetaCyc_GHEU_2580_MONOMER.
- H2O + jasmonoyl-CoA ⇌ H(+) + CoA + (+)-7-iso-jasmonate in the intracellular. R07902 (EC 3.1.2.20, 3.2.1.-), encoded by MetaCyc_GHEU_1914_MONOMER.
- H(+) + NADH(2-) + OPC8-3-ketoacyl-CoA ⇌ OPC8-3-hydroxyacyl-CoA + NAD(+) in the intracellular. R07890 (EC 1.1.1.211, 1.1.1.35), encoded by MetaCyc_GHEU_2566_MONOMER or MetaCyc_GHEU_2579_MONOMER.
- H2O + OPC8-trans-2-enoyl-CoA ⇌ OPC8-3-hydroxyacyl-CoA in the intracellular. R07889 (EC 4.2.1.17, 4.2.1.74), encoded by MetaCyc_GHEU_322_MONOMER or MetaCyc_GHEU_1383_MONOMER or MetaCyc_GHEU_1401_MONOMER or MetaCyc_GHEU_1963_MONOMER or MetaCyc_GHEU_2117_MONOMER or MetaCyc_GHEU_2452_MONOMER or MetaCyc_GHEU_2732_MONOMER or MetaCyc_GHEU_2874_MONOMER.
- H(+) + NADH(2-) + OPC6-3-ketoacyl-CoA ⇌ OPC6-3-hydroxyacyl-CoA + NAD(+) in the intracellular. R07894 (EC 1.1.1.211, 1.1.1.35), encoded by MetaCyc_GHEU_2566_MONOMER or MetaCyc_GHEU_2579_MONOMER.
- H2O + OPC6-trans-2-enoyl-CoA ⇌ OPC6-3-hydroxyacyl-CoA in the intracellular. R07893 (EC 4.2.1.17, 4.2.1.74), encoded by MetaCyc_GHEU_322_MONOMER or MetaCyc_GHEU_1383_MONOMER or MetaCyc_GHEU_1401_MONOMER or MetaCyc_GHEU_1963_MONOMER or MetaCyc_GHEU_2117_MONOMER or MetaCyc_GHEU_2452_MONOMER or MetaCyc_GHEU_2732_MONOMER or MetaCyc_GHEU_2874_MONOMER.
- H(+) + NADH(2-) + OPC4-3-ketoacyl-CoA ⇌ OPC4-3-hydroxyacyl-CoA + NAD(+) in the intracellular. R07898 (EC 1.1.1.211, 1.1.1.35), encoded by MetaCyc_GHEU_2566_MONOMER or MetaCyc_GHEU_2579_MONOMER.
- H2O + OPC4-trans-2-enoyl-CoA ⇌ OPC4-3-hydroxyacyl-CoA in the intracellular. R07897 (EC 4.2.1.17, 4.2.1.74), encoded by MetaCyc_GHEU_322_MONOMER or MetaCyc_GHEU_1383_MONOMER or MetaCyc_GHEU_1401_MONOMER or MetaCyc_GHEU_1963_MONOMER or MetaCyc_GHEU_2117_MONOMER or MetaCyc_GHEU_2452_MONOMER or MetaCyc_GHEU_2732_MONOMER or MetaCyc_GHEU_2874_MONOMER.

Genes: MetaCyc_GHEU_2201_MONOMER, MetaCyc_GHEU_2580_MONOMER, MetaCyc_GHEU_2566_MONOMER, MetaCyc_GHEU_2579_MONOMER, MetaCyc_GHEU_322_MONOMER, MetaCyc_GHEU_1383_MONOMER, MetaCyc_GHEU_1401_MONOMER, MetaCyc_GHEU_1963_MONOMER, MetaCyc_GHEU_2117_MONOMER, MetaCyc_GHEU_2452_MONOMER, MetaCyc_GHEU_2732_MONOMER, MetaCyc_GHEU_2874_MONOMER, MetaCyc_GHEU_1914_MONOMER

Subsystem: alpha-Linolenic acid metabolism